Others in Escherichia coli O111 H8 str CVM9634
Subsystem of AGORA2 Escherichia coli O111 H8 str CVM9634, a genome-scale metabolic model of Escherichia coli O111 H8 str CVM9634, version 2.01. It holds 4 reactions and 4 genes.

- L-Carnitinyl-CoA ⇌ crotonobetainyl-CoA + Water in the cytosol. Carnityl-CoA dehydratse (EC 4.2.1.149), encoded by BC62_RS01125.
- 2,3-Dihydroxybenzoate + ATP + proton → (2,3-Dihydroxybenzoyl)adenylate + Diphosphate in the cytosol. 2,3-dihydroxybenzoate adenylate synthase (EC 2.7.7.58), encoded by BC62_RS03895.
- Nicotinamide adenine dinucleotide phosphate + Protein dithiol ⇌ proton + Nicotinamide adenine dinucleotide phosphate - reduced + Protein disulfide in the cytosol. NADPH protein-disulfide oxidoreductase, encoded by BC62_RS24870.
- Water + Peptide-L-methionine + Oxidized thioredoxin ⇌ Peptide-L-methionine (R)-S-oxide + Reduced thioredoxin in the cytosol. Peptide-methionine thioredoxin-disulfide S-oxidoreductase, encoded by BC62_RS01965.